# Cardiolipin Biosynthesis CL(16:0/22:6(4Z,7Z,10Z,13Z,16Z,19Z)/22:5(7Z,10Z,13Z,16Z,19Z)/22:5(7Z,10Z,13Z,16Z,19Z)) (SMP0068927, PW069940)

Organism: Mus musculus
Category: Metabolic

## Reactions
1. NADH + Dihydroxyacetone phosphate + Hydrogen Ion => NAD + Glycerol 3-phosphate; catalyst: Glycerol-3-phosphate dehydrogenase [NAD(+)], cytoplasmic (Gpd1)
2. Palmityl-CoA + Glycerol 3-phosphate => Coenzyme A + LPA(16:0/0:0); catalyst: Glycerol-3-phosphate acyltransferase 1, mitochondrial (Gpam)
3. Docosahexaenoyl-CoA + LPA(16:0/0:0) => Coenzyme A + PA(16:0/22:6(4Z,7Z,10Z,13Z,16Z,19Z)); catalyst: 1-acyl-sn-glycerol-3-phosphate acyltransferase epsilon (Agpat5)
4. Transport: PA(16:0/22:6(4Z,7Z,10Z,13Z,16Z,19Z)) [Mitochondrial Outer Membrane] => PA(16:0/22:6(4Z,7Z,10Z,13Z,16Z,19Z)) [Mitochondrial Inner Membrane]
5. Cytidine triphosphate + PA(16:0/22:6(4Z,7Z,10Z,13Z,16Z,19Z)) => CDP-DG(16:0/22:6(4Z,7Z,10Z,13Z,16Z,19Z)) + Pyrophosphate; catalyst: Phosphatidate cytidylyltransferase 2 (Cds2); EC 2.7.7.41
6. CDP-DG(16:0/22:6(4Z,7Z,10Z,13Z,16Z,19Z)) + Glycerol 3-phosphate => Cytidine monophosphate + PGP(16:0/22:6(4Z,7Z,10Z,13Z,16Z,19Z)); catalyst: CDP-diacylglycerol--glycerol-3-phosphate 3-phosphatidyltransferase, mitochondrial (Pgs1); EC 2.7.8.5
7. Water + PGP(16:0/22:6(4Z,7Z,10Z,13Z,16Z,19Z)) => PG(16:0/22:6(4Z,7Z,10Z,13Z,16Z,19Z)) + Phosphate; catalyst: Phosphatidylglycerophosphatase and protein-tyrosine phosphatase 1 (Ptpmt1)
8. CDP-DG(22:5(7Z,10Z,13Z,16Z,19Z)/22:5(7Z,10Z,13Z,16Z,19Z)) + PG(16:0/22:6(4Z,7Z,10Z,13Z,16Z,19Z)) => Cytidine monophosphate + CL(16:0/22:6(4Z,7Z,10Z,13Z,16Z,19Z)/22:5(7Z,10Z,13Z,16Z,19Z)/22:5(7Z,10Z,13Z,16Z,19Z)); catalyst: Cardiolipin synthase (CMP-forming) (Crls1)

## Linked pathways
Glycolysis via Dihydroxyacetone phosphate

## Proteins
Glycerol-3-phosphate acyltransferase 1, mitochondrial (Gpam, Q61586); Phosphatidylglycerophosphatase and protein-tyrosine phosphatase 1 (Ptpmt1, Q66GT5); CDP-diacylglycerol--glycerol-3-phosphate 3-phosphatidyltransferase, mitochondrial (Pgs1, Q8BHF7); Phosphatidate cytidylyltransferase 2 (Cds2, Q99L43); 1-acyl-sn-glycerol-3-phosphate acyltransferase epsilon (Agpat5, Q9D1E8); Cardiolipin synthase (CMP-forming) (Crls1, Q80ZM8); Glycerol-3-phosphate dehydrogenase [NAD(+)], cytoplasmic (Gpd1, P13707)

## Metabolites
CDP-DG(16:0/22:6(4Z,7Z,10Z,13Z,16Z,19Z)); CDP-DG(22:5(7Z,10Z,13Z,16Z,19Z)/22:5(7Z,10Z,13Z,16Z,19Z)); CL(16:0/22:6(4Z,7Z,10Z,13Z,16Z,19Z)/22:5(7Z,10Z,13Z,16Z,19Z)/22:5(7Z,10Z,13Z,16Z,19Z)); Coenzyme A; Cytidine monophosphate; Cytidine triphosphate; Dihydroxyacetone phosphate; Docosahexaenoyl-CoA; Glycerol 3-phosphate; Hydrogen Ion; LPA(16:0/0:0); NAD; NADH; PA(16:0/22:6(4Z,7Z,10Z,13Z,16Z,19Z)); PG(16:0/22:6(4Z,7Z,10Z,13Z,16Z,19Z)); PGP(16:0/22:6(4Z,7Z,10Z,13Z,16Z,19Z)); Palmityl-CoA; Phosphate; Pyrophosphate; Water

## Description
Cardiolipin (CL) is an important component of the inner mitochondrial membrane where it constitutes about 20% of the total lipid composition. It is essential for the optimal function of numerous enzymes that are involved in mitochondrial energy metabolism (Wikipedia). Cardiolipin biosynthesis occurs mainly in the mitochondria, but there also exists an alternative synthesis route for CDP-diacylglycerol that takes place in the endoplasmic reticulum. This second route may supplement this pathway. All membrane-localized enzymes are coloured dark green in the image. First, dihydroxyacetone phosphate (or glycerone phosphate) from glycolysis is used by the cytosolic enzyme glycerol-3-phosphate dehydrogenase [NAD(+)] to synthesize sn-glycerol 3-phosphate. Second, the mitochondrial outer membrane enzyme glycerol-3-phosphate acyltransferase esterifies an acyl-group to the sn-1 position of sn-glycerol 3-phosphate to form 1-acyl-sn-glycerol 3-phosphate (lysophosphatidic acid or LPA). Third, the enzyme 1-acyl-sn-glycerol-3-phosphate acyltransferase converts LPA into phosphatidic acid (PA or 1,2-diacyl-sn-glycerol 3-phosphate) by esterifying an acyl-group to the sn-2 position of the glycerol backbone. PA is then transferred to the inner mitochondrial membrane to continue cardiolipin synthesis. Fourth, magnesium-dependent phosphatidate cytidylyltransferase catalyzes the conversion of PA into CDP-diacylglycerol. Fifth, CDP-diacylglycerol--glycerol-3-phosphate 3-phosphatidyltransferase synthesizes phosphatidylglycerophosphate (PGP). Sixth, phosphatidylglycerophosphatase and protein-tyrosine phosphatase dephosphorylates PGP to form phosphatidylglycerol (PG). Last, cardiolipin synthase catalyzes the synthesis of cardiolipin by transferring a phosphatidyl group from a second CDP-diacylglycerol to PG. It requires a divalent metal cation cofactor.